ATP-driven transport in an organism or community that the file does not name
Subsystem of NT5001 (franciscozorrilla/melanie_screen_GEMs), a genome-scale metabolic model of an organism or community that the file does not name. It holds 4 reactions and 3 genes.
The model file names no subsystems; reactions are grouped by the subsystem or pathway that their identifiers have in BiGG, VMH, KEGG or MetaCyc, so a group may be only a fragment of its pathway.

- ATP [cytosol] + H2O [cytosol] + L-Arginine [extracellular space] => ADP [cytosol] + L-Arginine [cytosol] + H+ [cytosol] + Phosphate [cytosol]. L-arginine transport via ABC system (EC 3.6.3.21), encoded by NZ_AP025240_1_2306 or NZ_AP025240_1_96.
- ATP [cytosol] + H2O [cytosol] + L-Lysine [extracellular space] => ADP [cytosol] + H+ [cytosol] + L-Lysine [cytosol] + Phosphate [cytosol]. L-lysine transport via ABC system (EC 3.6.3.21), encoded by NZ_AP025240_1_2306.
- ATP [cytosol] + H2O [cytosol] + Raffinose [extracellular space] => ADP [cytosol] + H+ [cytosol] + Phosphate [cytosol] + Raffinose [cytosol]. Raffinose transport via ABC system (import), no gene assigned.
- ATP [cytosol] + H2O [cytosol] + L-Threonine [extracellular space] => ADP [cytosol] + H+ [cytosol] + Phosphate [cytosol] + L-Threonine [cytosol]. L-threonine transport via ABC system, encoded by NZ_AP025240_1_308.